Pathway: Carbon fixation pathways in prokaryotes - Wolbachia endosymbiont of Zaprionus tsacasi
KEGG pathway wezt00720
Organism: Wolbachia endosymbiont of Zaprionus tsacasi (Prokaryotes > Bacteria > Alphaproteobacteria > Wolbachia)
Projected from a reference pathway through KEGG orthologs, so not all of it need apply to this organism.
Only part of this genome's gene assignments is listed here.
Class: Metabolism > Energy metabolism

Reductive citrate cycle (Arnon-Buchanan cycle) (module M00173, partly present)
(1) Acetyl-CoA => Pyruvate. Reaction R01196 or R10866.
(2) Pyruvate => Phosphoenolpyruvate. ATP + Pyruvate + Orthophosphate <=> AMP + Phosphoenolpyruvate + Diphosphate (R00206, EC 2.7.9.1). Catalysed by pyruvate, orthophosphate dikinase: ppdK (R0F63_05965).
(3) Phosphoenolpyruvate => Oxaloacetate. Reaction R00345.
(4) Oxaloacetate => (S)-Malate. (S)-Malate + NAD+ <=> Oxaloacetate + NADH + H+ (R00342, EC 1.1.1.37). Catalysed by malate dehydrogenase: mdh (R0F63_02375).
(5) (S)-Malate <=> Fumarate. (S)-Malate <=> Fumarate + H2O (R01082, EC 4.2.1.2). Catalysed by fumarate hydratase, class II: fumC (R0F63_05645).
(6) Fumarate <=> Succinate. Quinone + Succinate <=> Hydroquinone + Fumarate (R02164, EC 1.3.5.1). Catalysed by succinate dehydrogenase flavoprotein subunit: sdhA (R0F63_05395); succinate dehydrogenase cytochrome b subunit: sdhC (R0F63_02885); succinate dehydrogenase membrane anchor subunit: sdhD (R0F63_02890).
(7) Succinate => Succinyl-CoA. ATP + Succinate + CoA <=> ADP + Orthophosphate + Succinyl-CoA (R00405, EC 6.2.1.5). Catalysed by succinyl-CoA synthetase alpha subunit: sucD (R0F63_02815); succinyl-CoA synthetase beta subunit: sucC (R0F63_02820).
(8) Succinyl-CoA => 2-Oxoglutarate. Reaction R01197.
(9) 2-Oxoglutarate => Isocitrate. Isocitrate + NADP+ <=> 2-Oxoglutarate + CO2 + NADPH + H+ (R00267, EC 1.1.1.42). Catalysed by isocitrate dehydrogenase: icd (R0F63_00740).
(10) Isocitrate => cis-Aconitate. Isocitrate <=> cis-Aconitate + H2O (R01900, EC 4.2.1.3). Catalysed by aconitate hydratase A / 2-methylisocitrate dehydratase: acnA (R0F63_03845).
(11) cis-Aconitate => Citrate. Citrate <=> cis-Aconitate + H2O (R01325, EC 4.2.1.3). Catalysed by aconitate hydratase A / 2-methylisocitrate dehydratase: acnA.
(12) Citrate => (3S)-Citryl-CoA. Reaction R01322.
(13) (3S)-Citryl-CoA => Oxaloacetate + Acetyl-CoA. Reaction R00354.
